1208_or_mb1_mdr_rdr_dp_mb2_lib_bz_fix (JorgeAEP/JorgeEspejel_MasterThesis): NAD Metabolism
Organism: an organism or community that the file does not name
4 reactions and 2 genes.
The model file names no subsystems; reactions are grouped by the subsystem or pathway that their identifiers have in BiGG, VMH, KEGG or MetaCyc, so a group may be only a fragment of its pathway.

1. Deamino-NAD+ nucleotidohydrolase, EC 3.6.1.22, 3.6.1.9
   Deamino-NAD+ + H2O → AMP + 2 H+ + Nicotinate D-ribonucleotide  (cytosol)
   Genes: GJPKOK_02383

2. 5'-nucleotidase, EC 3.1.3.-, 3.1.3.5
   H2O + Nicotinate D-ribonucleotide → Nicotinate D-ribonucleoside + Phosphate  (cytosol)
   Genes: GJPKOK_03458

3. Nicotinamide ribonucleotide phosphohydrolase, EC 3.1.3.-, 3.1.3.5
   H2O + NMN → Phosphate + N Ribosylnicotinamide  (cytosol)
   Genes: GJPKOK_03458

4. Purine nucleoside phosphorylase, EC 2.4.2.1
   Phosphate + N Ribosylnicotinamide ⇌ H+ + Nicotinamide + Alpha-D-Ribose 1-phosphate  (cytosol)

Genes: GJPKOK_02383, GJPKOK_03458